BP (cumbof/muODE): (aminomethyl)phosphonate degradation
Organism: an organism or community that the file does not name
4 reactions and 1 gene.

reaction | equation | compartment | EC | gene rule | PMID
AMP:diphosphate phospho-D-ribosyltransferase | PRPP + Adenine → H+ + AMP + PPi | cytosol | 2.4.2.7 | ABXX02000003_1_293 | -
GMP:diphosphate 5-phospho-alpha-D-ribosyltransferase | PRPP + Guanine → H+ + PPi + GMP | cytosol | 2.4.2.22 | ABXX02000003_1_293 | -
1-(5'-Phosphoribosyl)-5-amino-4-imidazolecarboxamide:pyrophosphate phosphoribosyltransferase | PRPP + 5-Amino-4-imidazolecarboxyamide → H+ + PPi + AICAR | cytosol | 2.4.2.7 | ABXX02000003_1_293 | -
adenine phosphoribosyltransferase | H+ + PPi + AICAR ⇌ PRPP + C04051 | cytosol | 2.4.2.7 | ABXX02000003_1_293 | -